525897.5 (emmamglass/ProbioticsAndWomensHealth): Valine, leucine and isoleucine biosynthesis
Organism: Desulfomicrobium baculatum DSM 4028
17 reactions and 16 genes.
The model file names no subsystems; reactions are grouped by the subsystem or pathway that their identifiers have in BiGG, VMH, KEGG or MetaCyc, so a group may be only a fragment of its pathway.
The model names genes by KEGG entries, such as dba:Dbac_0410. These are probably homologs, not this organism's own genes.

1. (R)-2,3-Dihydroxy-3-methylbutanoate:NADP+ oxidoreductase (rxn31783_c), EC 1.1.1.86
   NADP + 2,3-Dihydroxy-isovalerate ⇌ NADPH + H+ + 2-Oxo-3-hydroxyisovalerate  (cytosol)
   Genes: dba:Dbac_0410

2. (S)-2-Acetolactate methylmutase (rxn32500_c), EC 1.1.1.86, 5.4.99.3
   (2S)-2-hydroxy-2-methyl-3-oxobutanoate ⇌ 2-Oxo-3-hydroxyisovalerate  (cytosol)
   Genes: dba:Dbac_0410

3. (R)-2,3-Dihydroxy-3-methylpentanoate:NADP+ oxidoreductase (rxn31982_c), EC 1.1.1.86
   2,3-Dihydroxy-3-methylvalerate + NADP ⇌ NADPH + H+ + (R)-3-Hydroxy-3-methyl-2-oxopentanoate  (cytosol)
   Genes: dba:Dbac_0410

4. (S)-2-Aceto-2-hydroxybutanoate:NADP+ oxidoreductase (isomerizing) (rxn32798_c), EC 1.1.1.86, 5.4.99.3
   2-Aceto-2-hydroxybutanoate ⇌ (R)-3-Hydroxy-3-methyl-2-oxopentanoate  (cytosol)
   Genes: dba:Dbac_0410

5. (S)-2-acetolactate pyruvate-lyase (carboxylating) (rxn30334_c), EC 2.2.1.6, 4.1.3.18
   2 Pyruvate + H+ → CO2 + (2S)-2-hydroxy-2-methyl-3-oxobutanoate  (cytosol)
   Genes: dba:Dbac_2685 or dba:Dbac_1630 or dba:Dbac_0409 or dba:Dbac_0408 or dba:Dbac_1631 or rub:GBA63_11955 or dvm:DvMF_2624

6. (R)-2,3-Dihydroxy-3-methylbutanoate:NADP+ oxidoreductase (isomerizing) (rxn35351_c), EC 1.1.1.86
   (2S)-2-hydroxy-2-methyl-3-oxobutanoate + NADPH + H+ ⇌ (2R)-2,3-dihydroxy-3-methylbutanoate + NADP  (cytosol)
   Genes: dba:Dbac_0410

7. (R)-2,3-Dihydroxy-3-methylbutanoate hydro-lyase (rxn35527_c), EC 4.2.1.9
   (2R)-2,3-dihydroxy-3-methylbutanoate → H2O + 3-Methyl-2-oxobutanoate  (cytosol)
   Genes: dba:Dbac_3112

8. 2-Isopropylmalate Synthase (rxn30151_c), EC 2.3.3.13, 4.1.3.12
   3-Methyl-2-oxobutanoate + H2O + Acetyl-CoA → 2-Isopropylmalate + CoA + H+  (cytosol)
   Genes: dba:Dbac_2425 or dba:Dbac_1743

9. Isopropylmalate Isomerase (rxn27543_c), EC 4.2.1.33
   2-Isopropylmalate ⇌ H2O + 2-Isopropylmaleate  (cytosol)
   Genes: dba:Dbac_1741 or dba:Dbac_1742

10. Isopropylmalate Isomerase (rxn33015_c), EC 4.2.1.33
   3-Isopropylmalate ⇌ 2-Isopropylmaleate + H2O  (cytosol)
   Genes: dba:Dbac_1741 or dba:Dbac_1742

11. Valine--Pyruvate Aminotransferase (rxn29946_c), EC 2.6.1.66
   Pyruvate + L-Valine ⇌ L-Alanine + 3-Methyl-2-oxobutanoate  (cytosol)
   Genes: dba:Dbac_1384 or lhk:LHK_02491

12. (2R,3S)-3-isopropylmalate:NAD+ oxidoreductase (rxn37956_c), EC 1.1.1.85
   3-Isopropylmalate + NAD ⇌ 2-isopropyl-3-oxosuccinate + NADH + H+  (cytosol)
   Genes: dba:Dbac_1740

13. Dihydroxy-Acid Dehydratase (rxn27818_c), EC 4.2.1.9
   2,3-Dihydroxy-3-methylvalerate → H2O + 3MOP  (cytosol)
   Genes: dba:Dbac_3112

14. (R)-2-Methylmalate Hydro-Lyase (rxn32196_c), EC 4.2.1.35
   D-Citramalate ⇌ H2O + Citraconate  (cytosol)
   Genes: dba:Dbac_1741 or dba:Dbac_1742

15. 2-methylmaleate hydratase (rxn33387_c)
   Citraconate + H2O ⇌ D-erythro-3-Methylmalate  (cytosol)
   Genes: dba:Dbac_1741 or dba:Dbac_1742

16. (2R,3S)-3-methylmalate:NAD+ oxidoreductase (rxn32091_c), EC 1.1.1.85
   D-erythro-3-Methylmalate + NAD → NADH + CO2 + 2-Oxobutyrate  (cytosol)
   Genes: dba:Dbac_1740

17. Acetolactate Synthase (rxn27667_c), EC 2.2.1.6
   Pyruvate + H+ + 2-Oxobutyrate ⇌ CO2 + 2-Aceto-2-hydroxybutanoate  (cytosol)
   Genes: dba:Dbac_2685 or dba:Dbac_1630 or dba:Dbac_0409 or dba:Dbac_0408 or dba:Dbac_1631 or rub:GBA63_11955 or dvm:DvMF_2624

Genes: dba:Dbac_0410, dba:Dbac_2685, dba:Dbac_1630, dba:Dbac_0409, dba:Dbac_0408, dba:Dbac_1631, rub:GBA63_11955, dvm:DvMF_2624, dba:Dbac_2425, dba:Dbac_1743, dba:Dbac_1740, dba:Dbac_3112, dba:Dbac_1741, dba:Dbac_1742, dba:Dbac_1384, lhk:LHK_02491